Cardiolipin Biosynthesis CL(14:1(11Z)/14:1(9Z)/20:1(11Z)/22:0) (SMP0008813, PW009671)

Organism: Saccharomyces cerevisiae
Category: Metabolite Pathway / Metabolic

Summary
The biosynthesis of cardiolipin (CL) begins in the endoplasmic reticulum. Glycerone phosphate interacts with an NADPH resulting in the release of NADP and glycerol 3-phosphate. Glycerol 3-phosphate reacts with glycerol-3-phosphate O-acyltransferase resulting in the release of 1-acyl-sn-glycerol 3-phosphate (lysophosphatidic acid or LysoPA). The resulting compound reacts with an acyl-CoA via lysophosphatidate acyltransferase, resulting in the release of a phosphatidic acid (PA or 1,2-diacyl-sn-glycerol 3-phosphate). Phosphatidic acid is transported to the mitochondrial outer membrane. Once in, it gets transported into the mitochondrial inner membrane. The phosphatidic acid reacts with cytidine triphosphate through a phosphatidate cytidyltransferase resulting in the release of a CDP-diacylglycerol (CDP-DG). The resulting compound reacts with a glycerol 3-phosphate through a CDP-diacylglycerol-glycerol-3-phosphate 3-phosphatidyltransferase resulting in the release of cytidine monophosphate and phosphatidylglycerophosphate (PGP). PGP reacts with phosphatidylglycerophosphatase GEP4 resulting in the release of phosphatidylglycerol (PG). PG reacts with a CDP-DG through a cardiolipin synthase resulting in the release of CL and cytidine monophosphate. Cardiolipin remodelling begins with the removal of an acyl chain to form 1-monolysocardiolipin (1-MLCL) via the lipase Cld1p. This is followed by the enzyme Taz1p transferring an acyl chain from a phospholipid (e.g. phosphatidylcholine) to reform cardiolipin.

Steps
1. Hydrogen Ion + Glycerone phosphate + NADPH => NADP + Glycerol 3-phosphate
2. (2E)-Hexadecenoyl-CoA + Glycerol 3-phosphate => Coenzyme A + 1-palmitoylglycerol 3-phosphate; enzyme: Glycerol-3-phosphate O-acyltransferase (GPT2, SCT1)
3. Palmityl-CoA + 1-palmitoylglycerol 3-phosphate => Coenzyme A + PA(14:1(11Z)/14:1(9Z)); enzyme: oleoyl-CoA: lysophosphatidate acyltransferase (LOA1, ALE1, TGL4, SLC1, TGL5)
4. Transport: PA(14:1(11Z)/14:1(9Z)) [Mitochondrial Outer Membrane] => PA(14:1(11Z)/14:1(9Z)) [Inner Membrane]; transporter: Ups1/Mdm35p heterodimer (UPS1, MDM35)
5. Transport: PA(14:1(11Z)/14:1(9Z)) [Endoplasmic Reticulum] => PA(14:1(11Z)/14:1(9Z)) [Mitochondrial Outer Membrane]; transporter: ERMES COMPLEX (MMM1, MDM12, MDM10, MDM34)
6. PA(14:1(11Z)/14:1(9Z)) + Cytidine triphosphate + Hydrogen Ion => CDP-DG(14:1(11Z)/14:1(9Z)) + Pyrophosphate; enzyme: Phosphatidate cytidylyltransferase (CDS1, TAM41); EC 2.7.7.41
7. CDP-DG(14:1(11Z)/14:1(9Z)) + Glycerol 3-phosphate => Cytidine monophosphate + PGP(16:0/16:0) + Hydrogen Ion; enzyme: CDP-diacylglycerol--glycerol-3-phosphate 3-phosphatidyltransferase (PGS1); EC 2.7.8.5
8. Water + PGP(16:0/16:0) => PG(16:0/16:0) + Phosphate; enzyme: Phosphatidylglycerophosphatase GEP4, mitochondrial (GEP4); EC 3.1.3.27
9. PG(16:0/16:0) + CDP-DG(20:1(11Z)/22:0) => Cytidine monophosphate + Hydrogen Ion + CL(14:1(11Z)/14:1(9Z)/20:1(11Z)/22:0); enzyme: Cardiolipin synthase (CMP-forming) (CRD1); EC 2.7.8.41
10. CL(14:1(11Z)/14:1(9Z)/20:1(11Z)/22:0) => CL(14:1(11Z)/14:1(9Z)/20:1(11Z)/22:0) (the change is not specified)
11. CL(14:1(11Z)/14:1(9Z)/20:1(11Z)/22:0) => 1-MLCL(0:0/16:0/16:0/16:0); enzyme: lipase Cldp1 (CENPK1137D_3078)
12. 1-MLCL(0:0/16:0/16:0/16:0) => 2-MLCL(16:0/16:0/16:0/0:0)
13. 2-MLCL(16:0/16:0/16:0/0:0) => 2-MLCL(16:0/16:0/16:0/0:0) (the change is not specified)
14. 2-MLCL(16:0/16:0/16:0/0:0) => CL(14:1(11Z)/14:1(9Z)/20:1(11Z)/22:0); enzyme: transacylase Taz1p (CENPK1137D_1833)

Proteins
Glycerol-3-phosphate O-acyltransferase 2 (GPT2, P36148); Glycerol-3-phosphate O-acyltransferase 1 (SCT1, P32784); acyl-CoA:lyso-phospholipid acyltransferase (ALE1, Q08548); Probable 1-acyl-sn-glycerol-3-phosphate acyltransferase (SLC1, P33333); Lipase 4 (TGL4, P36165); Lysophosphatidic acid:oleoyl-CoA acyltransferase 1 (LOA1, Q06508); Lipase 5 (TGL5, Q12043); CDP-diacylglycerol--glycerol-3-phosphate 3-phosphatidyltransferase (PGS1, P25578); Phosphatidate cytidylyltransferase, mitochondrial (TAM41, P53230); Phosphatidylglycerophosphatase GEP4, mitochondrial (GEP4, P38812); Protein UPS1, mitochondrial (UPS1, Q05776); Mitochondrial distribution and morphology protein 34 (MDM34, P53083); Phosphatidate cytidylyltransferase (CDS1, P38221); Mitochondrial distribution and morphology protein 35 (MDM35, O60200); Maintenance of mitochondrial morphology protein 1 (MMM1, P41800); Mitochondrial distribution and morphology protein 10 (MDM10, P18409); Mitochondrial distribution and morphology protein 12 (MDM12, Q92328); Cardiolipin synthase (CMP-forming) (CRD1, Q07560); lipase Cldp1 (CENPK1137D_3078, N1P9W4); transacylase Taz1p (CENPK1137D_1833, N1NWI7)

Metabolites
(2E)-Hexadecenoyl-CoA; 1-MLCL(0:0/16:0/16:0/16:0); 1-palmitoylglycerol 3-phosphate; 2-MLCL(16:0/16:0/16:0/0:0); CDP-DG(14:1(11Z)/14:1(9Z)); CDP-DG(20:1(11Z)/22:0); CL(14:1(11Z)/14:1(9Z)/20:1(11Z)/22:0); Coenzyme A; Cytidine monophosphate; Cytidine triphosphate; Glycerol 3-phosphate; Glycerone phosphate; Hydrogen Ion; NADP; NADPH; PA(14:1(11Z)/14:1(9Z)); PG(16:0/16:0); PGP(16:0/16:0); Palmityl-CoA; Phosphate; Pyrophosphate; Water

References
PMID 8196651, PMID 7961476, PMID 15210723, PMID 7476212, PMID 8789261, PMID 9169874, PMID 11544256, PMID 8196765, PMID 24374639, PMID 7608137, PMID 1332308, PMID 8972579, PMID 8203164